GCF_020709235.1 (pascalaldo/bigg_models_data): Metabolite Repair
Organism: an organism or community that the file does not name
6 reactions and 1 gene.
The model file names no subsystems; reactions are grouped by the subsystem or pathway that their identifiers have in BiGG, VMH, KEGG or MetaCyc, so a group may be only a fragment of its pathway.

- H2O + NADH => (R)-NADHX in the cytosol. NADH hydratase, spontaneous (no gene).
- Adenosine 5'-(3-{5-[(2S)-5-carbamoyl-2-hydroxy-3,4-dihydropyridin-1-yl]-5-deoxy-?-D-ribofuranosyl} dihydrogen diphosphate) <=> (R)-NADHX in the cytosol. NADHX epimerase, encoded by CLOINNGCF_020709235_13700.
- ADP + Adenosine 5'-(3-{5-[(2S)-5-carbamoyl-2-hydroxy-3,4-dihydropyridin-1-yl]-5-deoxy-?-D-ribofuranosyl} dihydrogen diphosphate) => AMP + H+ + NADH + Phosphate in the cytosol. NADHX dehydratase, encoded by CLOINNGCF_020709235_13700.
- H2O + NADPH => (R)-NADPHX in the cytosol. NADPH hydratase, spontaneous (no gene).
- (R)-NADPHX <=> (S)-NADPHX in the cytosol. NADPHX epimerase, encoded by CLOINNGCF_020709235_13700.
- ADP + (S)-NADPHX => AMP + H+ + NADPH + Phosphate in the cytosol. NADPHX dehydratase, encoded by CLOINNGCF_020709235_13700.